One subsystem of Nostoc_punctiforme_PCC_73102_net_KBase_model (jackmeersman/ComputationalBiologyResearch), a genome-scale metabolic model of Nostoc punctiforme PCC 73102: 3 reactions and 27 genes.
The model file names no subsystems; reactions are grouped by the subsystem or pathway that their identifiers have in BiGG, VMH, KEGG or MetaCyc, so a group may be only a fragment of its pathway.

1. trans-3-Chloro-2-propene-1-ol:NAD+ oxidoreductase, EC 1.1.1.1
   NAD + trans-3-Chloro-2-propene-1-ol ⇌ NADH + H+ + 3-Chloroallyl aldehyde  (cytosol_0)
   Genes: kb|g.27055.CDS.2273 or kb|g.27055.CDS.2568 or kb|g.27055.CDS.859 or kb|g.27055.CDS.3835

2. cis-3-Chloro-2-propene-1-ol:NAD+ oxidoreductase, EC 1.1.1.1
   NAD + cis-3-Chloro-2-propene-1-ol ⇌ NADH + H+ + cis-3-Chloroallyl aldehyde  (cytosol_0)
   Genes: kb|g.27055.CDS.2568 or kb|g.27055.CDS.2273 or kb|g.27055.CDS.3835 or kb|g.27055.CDS.859

3. dichloromethane chloride lyase adding H2O chloride hydrolysing formaldehyde forming, EC 4.5.1.3
   H2O + Dichloromethane ⇌ Formaldehyde + 2 H+ + 2 Cl-  (cytosol_0)
   Genes: kb|g.27055.CDS.1208 or kb|g.27055.CDS.2277 or kb|g.27055.CDS.1027 or kb|g.27055.CDS.629 or kb|g.27055.CDS.1544 or kb|g.27055.CDS.4621 or kb|g.27055.CDS.62 or kb|g.27055.CDS.4471 or kb|g.27055.CDS.7465 or kb|g.27055.CDS.7451 or kb|g.27055.CDS.1977 or kb|g.27055.CDS.5517 or kb|g.27055.CDS.1436 or kb|g.27055.CDS.1331 or kb|g.27055.CDS.3301 or kb|g.27055.CDS.2968 or kb|g.27055.CDS.3000 or kb|g.27055.CDS.7094 or kb|g.27055.CDS.6323 or kb|g.27055.CDS.3047 or kb|g.27055.CDS.405 or kb|g.27055.CDS.3632 or kb|g.27055.CDS.6838

Genes: kb|g.27055.CDS.2273, kb|g.27055.CDS.2568, kb|g.27055.CDS.859, kb|g.27055.CDS.3835, kb|g.27055.CDS.1208, kb|g.27055.CDS.2277, kb|g.27055.CDS.1027, kb|g.27055.CDS.629, kb|g.27055.CDS.1544, kb|g.27055.CDS.4621, kb|g.27055.CDS.62, kb|g.27055.CDS.4471, kb|g.27055.CDS.7465, kb|g.27055.CDS.7451, kb|g.27055.CDS.1977, kb|g.27055.CDS.5517, kb|g.27055.CDS.1436, kb|g.27055.CDS.1331, kb|g.27055.CDS.3301, kb|g.27055.CDS.2968, kb|g.27055.CDS.3000, kb|g.27055.CDS.7094, kb|g.27055.CDS.6323, kb|g.27055.CDS.3047, kb|g.27055.CDS.405, kb|g.27055.CDS.3632, kb|g.27055.CDS.6838

Subsystem: Chloroalkane and chloroalkene degradation